AGORA2 Streptococcus pneumoniae GA14688: Tyrosine metabolism
Organism: Streptococcus pneumoniae GA14688
3 reactions and 4 genes.

1. prephenate dehydrogenase (PPND), EC 1.3.1.12
   NAD+ + Prephenate → 3-(4-hydroxyphenyl)pyruvate + CO2 + NADH  (cytosol)
   Genes: 760777.3.1283_15.peg
   MetaNetX MNXR4402

2. Tyrosine Transaminase (TYRTA), EC 2.6.1.1, 2.6.1.5, 2.6.1.57, 2.6.1.9
   2-Oxoglutarate + L-tyrosine ⇌ 3-(4-hydroxyphenyl)pyruvate + L-glutamate  (cytosol)
   Genes: 760777.3.1444_21.peg or 760777.3.19_18.peg
   KEGG R00734; MetaNetX MNXR105000

3. PrephenateNADP+ oxidoreductase(decarboxylating) (PPND2), EC 1.3.1.13
   NADP+ + Prephenate → 3-(4-hydroxyphenyl)pyruvate + CO2 + NADPH  (cytosol)
   Genes: CN70_RS09515
   MetaNetX MNXR4403